Arginine and proline metabolism in Tessaracoccus massiliensis SIT6
Subsystem of EMBL GEMs Tessaracoccus massiliensis SIT6, a genome-scale metabolic model of Tessaracoccus massiliensis SIT6. It holds 26 reactions and 19 genes.
The model file names no subsystems; reactions are grouped by the subsystem or pathway that their identifiers have in BiGG, VMH, KEGG or MetaCyc, so a group may be only a fragment of its pathway.

reaction | equation | compartment | EC | gene rule | PMID
Acetylornithine deacetylase | N2-Acetyl-L-ornithine + H2O → Acetate + Ornithine | cytosol | 3.5.1.16 | - | -
Ornithine carbamoyltransferase | Carbamoyl phosphate + Ornithine ⇌ L-Citrulline + H+ + Phosphate | cytosol | 2.1.3.3 | WP_040283667.1 | -
Argininosuccinate synthase | L-Aspartate + ATP + L-Citrulline → AMP + N(omega)-(L-Arginino)succinate + H+ + Diphosphate | cytosol | 6.3.4.5 | WP_040283642.1 | -
Argininosuccinate lyase | N(omega)-(L-Arginino)succinate ⇌ L-Arginine + Fumarate | cytosol | 4.3.2.1 | WP_040281953.1 or WP_040283642.1 | -
Ornithine cyclodeaminase | Ornithine → Ammonium + L-Proline | cytosol | 4.3.1.12 | WP_040282330.1 | -
Proline dehydrogenase | Flavin adenine dinucleotide oxidized + L-Proline → 1-Pyrroline-5-carboxylate + Flavin adenine dinucleotide reduced + H+ | cytosol | 1.5.99.8 | WP_040284160.1 or WP_052459694.1 | -
1-pyrroline-5-carboxylate dehydrogenase | 1-Pyrroline-5-carboxylate + 2 H2O + Nicotinamide adenine dinucleotide → L-Glutamate + H+ + Nicotinamide adenine dinucleotide - reduced | cytosol | 1.5.1.12 | WP_040284160.1 | -
N-acetylglutamate synthase | Acetyl-CoA + L-Glutamate → N-Acetyl-L-glutamate + Coenzyme A + H+ | cytosol | 2.3.1.1 | WP_040281950.1 | -
Acetylglutamate kinase | N-Acetyl-L-glutamate + ATP → N-Acetyl-L-glutamyl 5-phosphate + ADP | cytosol | 2.7.2.8 | WP_040281951.1 | -
N-acetyl-g-glutamyl-phosphate reductase | N-Acetyl-L-glutamate 5-semialdehyde + Nicotinamide adenine dinucleotide phosphate + Phosphate ⇌ N-Acetyl-L-glutamyl 5-phosphate + H+ + Nicotinamide adenine dinucleotide phosphate - reduced | cytosol | 1.2.1.38 | WP_040281947.1 | -
Acetylornithine transaminase | N2-Acetyl-L-ornithine + 2-Oxoglutarate ⇌ N-Acetyl-L-glutamate 5-semialdehyde + L-Glutamate | cytosol | 2.6.1.11 | WP_052459652.1 | -
Glutamate 5-kinase | ATP + L-Glutamate → ADP + L-Glutamate 5-phosphate | cytosol | 2.7.2.11 | WP_040284168.1 | -
Glutamate-5-semialdehyde dehydrogenase | L-Glutamate 5-phosphate + H+ + Nicotinamide adenine dinucleotide phosphate - reduced → L-Glutamate 5-semialdehyde + Nicotinamide adenine dinucleotide phosphate + Phosphate | cytosol | 1.2.1.41 | WP_040284170.1 | -
L-glutamate 5-semialdehyde dehydratase (spontaneous) | L-Glutamate 5-semialdehyde → 1-Pyrroline-5-carboxylate + H+ + H2O | cytosol | - | none (spontaneous) | -
Pyrroline-5-carboxylate reductase | 1-Pyrroline-5-carboxylate + 2 H+ + Nicotinamide adenine dinucleotide phosphate - reduced → Nicotinamide adenine dinucleotide phosphate + L-Proline | cytosol | 1.5.1.2 | WP_040282290.1 | -
Pyrroline-5-carboxylate reductase(nadh) | 1-Pyrroline-5-carboxylate + 2 H+ + Nicotinamide adenine dinucleotide - reduced → Nicotinamide adenine dinucleotide + L-Proline | cytosol | 1.5.99.8 | WP_040282290.1 | -
Glutamate 5 semialdehyde dehydrogenase | L-Glutamate 5-phosphate + H+ + Nicotinamide adenine dinucleotide - reduced → L-Glutamate 5-semialdehyde + Nicotinamide adenine dinucleotide + Phosphate | cytosol | 1.2.1.41 | WP_040284170.1 | -
2-keto-4-methylthiobutyrate transamination | L-Glutamate + 2-keto-4-methylthiobutyrate → 2-Oxoglutarate + L-Methionine | cytosol | 2.6.1.5, 2.6.1.57 | WP_040283534.1 or WP_040284098.1 | -
Aminopeptidase (pro-gly) | H2O + L-Prolinylglycine → Glycine + L-Proline | cytosol | - | WP_052460205.1 | -
Carbamoyl-phosphate synthase (glutamine-hydrolysing) | 2 ATP + L-Glutamine + H2O + Bicarbonate → 2 ADP + Carbamoyl phosphate + L-Glutamate + 2 H+ + Phosphate | cytosol | 6.3.5.5 | WP_040284279.1 or WP_040284280.1 | -
5-methylthioribose kinase | 5-Methylthio-D-ribose + ATP → ADP + H+ + 5-Methylthio-5-deoxy-D-ribose 1-phosphate | cytosol | 2.7.1.100 | - | -
5-methylthioribose-1-phosphate isomerase | 5-Methylthio-5-deoxy-D-ribose 1-phosphate ⇌ 5-Methylthio-5-deoxy-D-ribulose 1-phosphate | cytosol | 5.3.1.23 | - | -
5-Methylthio-5-deoxy-D-ribulose 1-phosphate dehydratase | 5-Methylthio-5-deoxy-D-ribulose 1-phosphate → H2O + 2,3-diketo-5-methylthio-1-phosphopentane | cytosol | 4.2.1.109 | - | -
2,3-diketo-5-methylthio-1-phosphopentane degradation reaction | 3 H2O + 2 Nicotinamide adenine dinucleotide + 2,3-diketo-5-methylthio-1-phosphopentane → Formate + 4 H+ + 2 Nicotinamide adenine dinucleotide - reduced + Phosphate + 2-keto-4-methylthiobutyrate | cytosol | - | - | -
Succinate-semialdehyde dehydrogenase (NAD) | H2O + Nicotinamide adenine dinucleotide + Succinic semialdehyde → 2 H+ + Nicotinamide adenine dinucleotide - reduced + Succinate | cytosol | 1.2.1.24 | WP_040284536.1 | -
Succinate-semialdehyde dehydrogenase (NADP) | H2O + Nicotinamide adenine dinucleotide phosphate + Succinic semialdehyde → 2 H+ + Nicotinamide adenine dinucleotide phosphate - reduced + Succinate | cytosol | 1.2.1.79 | WP_040284536.1 | -

Genes: WP_040281951.1, WP_040281950.1, WP_052459652.1, WP_040281947.1, WP_052460205.1, WP_040281953.1, WP_040283642.1, WP_040284279.1, WP_040284280.1, WP_040284170.1, WP_040284168.1, WP_040283667.1, WP_040282330.1, WP_040284160.1, WP_040282290.1, WP_052459694.1, WP_040284536.1, WP_040283534.1, WP_040284098.1